glycine biosynthesis II in Treponema sp. UBA3862
Subsystem of 1947718.0 (lanl/friendlyNets), a genome-scale metabolic model of Treponema sp. UBA3862. It holds 3 reactions.
The model file names no subsystems; reactions are grouped by the subsystem or pathway that their identifiers have in BiGG, VMH, KEGG or MetaCyc, so a group may be only a fragment of its pathway.

- DIHYDROLIPOYL-GCVH + NAD -> PROTEIN-LIPOYLLYSINE + NADH + H+ in the cytosol. RXN-8629 (EC 1.8.1.4), no gene assigned.
- Glycine + H+ + PROTEIN-LIPOYLLYSINE -> CO2 + AMINOMETHYLDIHYDROLIPOYL-GCVH in the cytosol. glycine:H-protein-lipoyllysine oxidoreductase (decarboxylating, acceptor-amino-methylating) (EC 1.4.4.2), no gene assigned.
- AMINOMETHYLDIHYDROLIPOYL-GCVH + Tetrahydrofolate -> NH3 + 5-10-Methylenetetrahydrofolate + DIHYDROLIPOYL-GCVH in the cytosol. [protein]-8-S-aminomethyldihydrolipoyllysine:tetrahydrofolate aminomethyltransferase (ammonia-forming) (EC 2.1.2.10), no gene assigned.